One subsystem of ecModel_batch (SysBioChalmers/EnzymeConstrained_humanModels), a genome-scale metabolic model of Homo sapiens: 547 reactions and 5 genes (part 2 of 3).

187. (No4)
   0.0095785 prot_P33121 [extracellular] + pmet_HMR_2964 [endoplasmic reticulum] → (6Z,9Z)-octadecadienoyl-CoA [endoplasmic reticulum] + AMP [endoplasmic reticulum] + PPi [endoplasmic reticulum]
   Genes: ACSL1

188. (arm)
   AMP + nonadecanoyl-CoA + PPi → pmet_HMR_2965  (endoplasmic reticulum)
   Genes: ACSL4 or ACSBG1 or ACSL3 or ACSL1

189. (No1)
   0.00023148 prot_O60488 [extracellular] + pmet_HMR_2965 [endoplasmic reticulum] → ATP [endoplasmic reticulum] + CoA [endoplasmic reticulum] + nonadecylic acid [endoplasmic reticulum]
   Genes: ACSL4

190. (reversible) (arm)
   ATP + CoA + nonadecylic acid → pmet_HMR_2965_REV  (endoplasmic reticulum)
   Genes: ACSL4 or ACSBG1 or ACSL3 or ACSL1

191. (reversible) (No1)
   0.0095785 prot_O60488 [extracellular] + pmet_HMR_2965_REV [endoplasmic reticulum] → AMP [endoplasmic reticulum] + nonadecanoyl-CoA [endoplasmic reticulum] + PPi [endoplasmic reticulum]
   Genes: ACSL4

192. (reversible) (No2)
   0.0095785 prot_Q96GR2 [extracellular] + pmet_HMR_2965_REV [endoplasmic reticulum] → AMP [endoplasmic reticulum] + nonadecanoyl-CoA [endoplasmic reticulum] + PPi [endoplasmic reticulum]
   Genes: ACSBG1

193. (reversible) (No3)
   0.0095785 prot_O95573 [extracellular] + pmet_HMR_2965_REV [endoplasmic reticulum] → AMP [endoplasmic reticulum] + nonadecanoyl-CoA [endoplasmic reticulum] + PPi [endoplasmic reticulum]
   Genes: ACSL3

194. (reversible) (No4)
   0.0095785 prot_P33121 [extracellular] + pmet_HMR_2965_REV [endoplasmic reticulum] → AMP [endoplasmic reticulum] + nonadecanoyl-CoA [endoplasmic reticulum] + PPi [endoplasmic reticulum]
   Genes: ACSL1

195. (No2)
   0.00023148 prot_Q96GR2 [extracellular] + pmet_HMR_2965 [endoplasmic reticulum] → ATP [endoplasmic reticulum] + CoA [endoplasmic reticulum] + nonadecylic acid [endoplasmic reticulum]
   Genes: ACSBG1

196. (No3)
   0.00023148 prot_O95573 [extracellular] + pmet_HMR_2965 [endoplasmic reticulum] → ATP [endoplasmic reticulum] + CoA [endoplasmic reticulum] + nonadecylic acid [endoplasmic reticulum]
   Genes: ACSL3

197. (No4)
   0.00023148 prot_P33121 [extracellular] + pmet_HMR_2965 [endoplasmic reticulum] → ATP [endoplasmic reticulum] + CoA [endoplasmic reticulum] + nonadecylic acid [endoplasmic reticulum]
   Genes: ACSL1

198. (arm)
   AMP + eicosanoyl-CoA + PPi → pmet_HMR_2966  (endoplasmic reticulum)
   Genes: ACSL4 or ACSBG1 or ACSL3 or ACSL1

199. (No1)
   0.00023148 prot_O60488 [extracellular] + pmet_HMR_2966 [endoplasmic reticulum] → ATP [endoplasmic reticulum] + CoA [endoplasmic reticulum] + eicosanoate [endoplasmic reticulum]
   Genes: ACSL4

200. (reversible) (arm)
   ATP + CoA + eicosanoate → pmet_HMR_2966_REV  (endoplasmic reticulum)
   Genes: ACSL4 or ACSBG1 or ACSL3 or ACSL1

201. (reversible) (No1)
   0.0095785 prot_O60488 [extracellular] + pmet_HMR_2966_REV [endoplasmic reticulum] → AMP [endoplasmic reticulum] + eicosanoyl-CoA [endoplasmic reticulum] + PPi [endoplasmic reticulum]
   Genes: ACSL4

202. (reversible) (No2)
   0.0095785 prot_Q96GR2 [extracellular] + pmet_HMR_2966_REV [endoplasmic reticulum] → AMP [endoplasmic reticulum] + eicosanoyl-CoA [endoplasmic reticulum] + PPi [endoplasmic reticulum]
   Genes: ACSBG1

203. (reversible) (No3)
   0.0095785 prot_O95573 [extracellular] + pmet_HMR_2966_REV [endoplasmic reticulum] → AMP [endoplasmic reticulum] + eicosanoyl-CoA [endoplasmic reticulum] + PPi [endoplasmic reticulum]
   Genes: ACSL3

204. (reversible) (No4)
   0.0095785 prot_P33121 [extracellular] + pmet_HMR_2966_REV [endoplasmic reticulum] → AMP [endoplasmic reticulum] + eicosanoyl-CoA [endoplasmic reticulum] + PPi [endoplasmic reticulum]
   Genes: ACSL1

205. (No2)
   0.00023148 prot_Q96GR2 [extracellular] + pmet_HMR_2966 [endoplasmic reticulum] → ATP [endoplasmic reticulum] + CoA [endoplasmic reticulum] + eicosanoate [endoplasmic reticulum]
   Genes: ACSBG1

206. (No3)
   0.00023148 prot_O95573 [extracellular] + pmet_HMR_2966 [endoplasmic reticulum] → ATP [endoplasmic reticulum] + CoA [endoplasmic reticulum] + eicosanoate [endoplasmic reticulum]
   Genes: ACSL3

207. (No4)
   0.00023148 prot_P33121 [extracellular] + pmet_HMR_2966 [endoplasmic reticulum] → ATP [endoplasmic reticulum] + CoA [endoplasmic reticulum] + eicosanoate [endoplasmic reticulum]
   Genes: ACSL1

208. (arm)
   (11Z)-eicosenoyl-CoA + AMP + PPi → pmet_HMR_2967  (endoplasmic reticulum)
   Genes: ACSL4 or ACSBG1 or ACSL3 or ACSL1

209. (No1)
   0.00023148 prot_O60488 [extracellular] + pmet_HMR_2967 [endoplasmic reticulum] → ATP [endoplasmic reticulum] + cis-gondoic acid [endoplasmic reticulum] + CoA [endoplasmic reticulum]
   Genes: ACSL4

210. (reversible) (arm)
   ATP + cis-gondoic acid + CoA → pmet_HMR_2967_REV  (endoplasmic reticulum)
   Genes: ACSL4 or ACSBG1 or ACSL3 or ACSL1

211. (reversible) (No1)
   0.0095785 prot_O60488 [extracellular] + pmet_HMR_2967_REV [endoplasmic reticulum] → (11Z)-eicosenoyl-CoA [endoplasmic reticulum] + AMP [endoplasmic reticulum] + PPi [endoplasmic reticulum]
   Genes: ACSL4

212. (reversible) (No2)
   0.0095785 prot_Q96GR2 [extracellular] + pmet_HMR_2967_REV [endoplasmic reticulum] → (11Z)-eicosenoyl-CoA [endoplasmic reticulum] + AMP [endoplasmic reticulum] + PPi [endoplasmic reticulum]
   Genes: ACSBG1

213. (reversible) (No3)
   0.0095785 prot_O95573 [extracellular] + pmet_HMR_2967_REV [endoplasmic reticulum] → (11Z)-eicosenoyl-CoA [endoplasmic reticulum] + AMP [endoplasmic reticulum] + PPi [endoplasmic reticulum]
   Genes: ACSL3

214. (reversible) (No4)
   0.0095785 prot_P33121 [extracellular] + pmet_HMR_2967_REV [endoplasmic reticulum] → (11Z)-eicosenoyl-CoA [endoplasmic reticulum] + AMP [endoplasmic reticulum] + PPi [endoplasmic reticulum]
   Genes: ACSL1

215. (No2)
   0.00023148 prot_Q96GR2 [extracellular] + pmet_HMR_2967 [endoplasmic reticulum] → ATP [endoplasmic reticulum] + cis-gondoic acid [endoplasmic reticulum] + CoA [endoplasmic reticulum]
   Genes: ACSBG1

216. (No3)
   0.00023148 prot_O95573 [extracellular] + pmet_HMR_2967 [endoplasmic reticulum] → ATP [endoplasmic reticulum] + cis-gondoic acid [endoplasmic reticulum] + CoA [endoplasmic reticulum]
   Genes: ACSL3

217. (No4)
   0.00023148 prot_P33121 [extracellular] + pmet_HMR_2967 [endoplasmic reticulum] → ATP [endoplasmic reticulum] + cis-gondoic acid [endoplasmic reticulum] + CoA [endoplasmic reticulum]
   Genes: ACSL1

218. (arm)
   (13Z)-eicosenoic acid + ATP + CoA → pmet_HMR_2968  (endoplasmic reticulum)
   Genes: ACSL4 or ACSBG1 or ACSL3 or ACSL1

219. (No1)
   0.0095785 prot_O60488 [extracellular] + pmet_HMR_2968 [endoplasmic reticulum] → (13Z)-eicosenoyl-CoA [endoplasmic reticulum] + AMP [endoplasmic reticulum] + PPi [endoplasmic reticulum]
   Genes: ACSL4

220. (reversible) (arm)
   (13Z)-eicosenoyl-CoA + AMP + PPi → pmet_HMR_2968_REV  (endoplasmic reticulum)
   Genes: ACSL4 or ACSBG1 or ACSL3 or ACSL1

221. (reversible) (No1)
   0.00023148 prot_O60488 [extracellular] + pmet_HMR_2968_REV [endoplasmic reticulum] → (13Z)-eicosenoic acid [endoplasmic reticulum] + ATP [endoplasmic reticulum] + CoA [endoplasmic reticulum]
   Genes: ACSL4

222. (reversible) (No2)
   0.00023148 prot_Q96GR2 [extracellular] + pmet_HMR_2968_REV [endoplasmic reticulum] → (13Z)-eicosenoic acid [endoplasmic reticulum] + ATP [endoplasmic reticulum] + CoA [endoplasmic reticulum]
   Genes: ACSBG1

223. (reversible) (No3)
   0.00023148 prot_O95573 [extracellular] + pmet_HMR_2968_REV [endoplasmic reticulum] → (13Z)-eicosenoic acid [endoplasmic reticulum] + ATP [endoplasmic reticulum] + CoA [endoplasmic reticulum]
   Genes: ACSL3

224. (reversible) (No4)
   0.00023148 prot_P33121 [extracellular] + pmet_HMR_2968_REV [endoplasmic reticulum] → (13Z)-eicosenoic acid [endoplasmic reticulum] + ATP [endoplasmic reticulum] + CoA [endoplasmic reticulum]
   Genes: ACSL1

225. (No2)
   0.0095785 prot_Q96GR2 [extracellular] + pmet_HMR_2968 [endoplasmic reticulum] → (13Z)-eicosenoyl-CoA [endoplasmic reticulum] + AMP [endoplasmic reticulum] + PPi [endoplasmic reticulum]
   Genes: ACSBG1

226. (No3)
   0.0095785 prot_O95573 [extracellular] + pmet_HMR_2968 [endoplasmic reticulum] → (13Z)-eicosenoyl-CoA [endoplasmic reticulum] + AMP [endoplasmic reticulum] + PPi [endoplasmic reticulum]
   Genes: ACSL3

227. (No4)
   0.0095785 prot_P33121 [extracellular] + pmet_HMR_2968 [endoplasmic reticulum] → (13Z)-eicosenoyl-CoA [endoplasmic reticulum] + AMP [endoplasmic reticulum] + PPi [endoplasmic reticulum]
   Genes: ACSL1

228. (arm)
   9-eicosenoic acid + ATP + CoA → pmet_HMR_2969  (endoplasmic reticulum)
   Genes: ACSL4 or ACSBG1 or ACSL3 or ACSL1

229. (No1)
   0.0095785 prot_O60488 [extracellular] + pmet_HMR_2969 [endoplasmic reticulum] → 9-eicosenoyl-CoA [endoplasmic reticulum] + AMP [endoplasmic reticulum] + PPi [endoplasmic reticulum]
   Genes: ACSL4

230. (reversible) (arm)
   9-eicosenoyl-CoA + AMP + PPi → pmet_HMR_2969_REV  (endoplasmic reticulum)
   Genes: ACSL4 or ACSBG1 or ACSL3 or ACSL1

231. (reversible) (No1)
   0.00023148 prot_O60488 [extracellular] + pmet_HMR_2969_REV [endoplasmic reticulum] → 9-eicosenoic acid [endoplasmic reticulum] + ATP [endoplasmic reticulum] + CoA [endoplasmic reticulum]
   Genes: ACSL4

232. (reversible) (No2)
   0.00023148 prot_Q96GR2 [extracellular] + pmet_HMR_2969_REV [endoplasmic reticulum] → 9-eicosenoic acid [endoplasmic reticulum] + ATP [endoplasmic reticulum] + CoA [endoplasmic reticulum]
   Genes: ACSBG1

233. (reversible) (No3)
   0.00023148 prot_O95573 [extracellular] + pmet_HMR_2969_REV [endoplasmic reticulum] → 9-eicosenoic acid [endoplasmic reticulum] + ATP [endoplasmic reticulum] + CoA [endoplasmic reticulum]
   Genes: ACSL3

234. (reversible) (No4)
   0.00023148 prot_P33121 [extracellular] + pmet_HMR_2969_REV [endoplasmic reticulum] → 9-eicosenoic acid [endoplasmic reticulum] + ATP [endoplasmic reticulum] + CoA [endoplasmic reticulum]
   Genes: ACSL1

235. (No2)
   0.0095785 prot_Q96GR2 [extracellular] + pmet_HMR_2969 [endoplasmic reticulum] → 9-eicosenoyl-CoA [endoplasmic reticulum] + AMP [endoplasmic reticulum] + PPi [endoplasmic reticulum]
   Genes: ACSBG1

236. (No3)
   0.0095785 prot_O95573 [extracellular] + pmet_HMR_2969 [endoplasmic reticulum] → 9-eicosenoyl-CoA [endoplasmic reticulum] + AMP [endoplasmic reticulum] + PPi [endoplasmic reticulum]
   Genes: ACSL3

237. (No4)
   0.0095785 prot_P33121 [extracellular] + pmet_HMR_2969 [endoplasmic reticulum] → 9-eicosenoyl-CoA [endoplasmic reticulum] + AMP [endoplasmic reticulum] + PPi [endoplasmic reticulum]
   Genes: ACSL1

238. (arm)
   (8Z,11Z)-eicosadienoyl-CoA + AMP + PPi → pmet_HMR_2970  (endoplasmic reticulum)
   Genes: ACSL4 or ACSBG1 or ACSL3 or ACSL1

239. (No1)
   0.00023148 prot_O60488 [extracellular] + pmet_HMR_2970 [endoplasmic reticulum] → 8,11-eicosadienoic acid [endoplasmic reticulum] + ATP [endoplasmic reticulum] + CoA [endoplasmic reticulum]
   Genes: ACSL4

240. (reversible) (arm)
   8,11-eicosadienoic acid + ATP + CoA → pmet_HMR_2970_REV  (endoplasmic reticulum)
   Genes: ACSL4 or ACSBG1 or ACSL3 or ACSL1

241. (reversible) (No1)
   0.0095785 prot_O60488 [extracellular] + pmet_HMR_2970_REV [endoplasmic reticulum] → (8Z,11Z)-eicosadienoyl-CoA [endoplasmic reticulum] + AMP [endoplasmic reticulum] + PPi [endoplasmic reticulum]
   Genes: ACSL4

242. (reversible) (No2)
   0.0095785 prot_Q96GR2 [extracellular] + pmet_HMR_2970_REV [endoplasmic reticulum] → (8Z,11Z)-eicosadienoyl-CoA [endoplasmic reticulum] + AMP [endoplasmic reticulum] + PPi [endoplasmic reticulum]
   Genes: ACSBG1

243. (reversible) (No3)
   0.0095785 prot_O95573 [extracellular] + pmet_HMR_2970_REV [endoplasmic reticulum] → (8Z,11Z)-eicosadienoyl-CoA [endoplasmic reticulum] + AMP [endoplasmic reticulum] + PPi [endoplasmic reticulum]
   Genes: ACSL3

244. (reversible) (No4)
   0.0095785 prot_P33121 [extracellular] + pmet_HMR_2970_REV [endoplasmic reticulum] → (8Z,11Z)-eicosadienoyl-CoA [endoplasmic reticulum] + AMP [endoplasmic reticulum] + PPi [endoplasmic reticulum]
   Genes: ACSL1

245. (No2)
   0.00023148 prot_Q96GR2 [extracellular] + pmet_HMR_2970 [endoplasmic reticulum] → 8,11-eicosadienoic acid [endoplasmic reticulum] + ATP [endoplasmic reticulum] + CoA [endoplasmic reticulum]
   Genes: ACSBG1

246. (No3)
   0.00023148 prot_O95573 [extracellular] + pmet_HMR_2970 [endoplasmic reticulum] → 8,11-eicosadienoic acid [endoplasmic reticulum] + ATP [endoplasmic reticulum] + CoA [endoplasmic reticulum]
   Genes: ACSL3

247. (No4)
   0.00023148 prot_P33121 [extracellular] + pmet_HMR_2970 [endoplasmic reticulum] → 8,11-eicosadienoic acid [endoplasmic reticulum] + ATP [endoplasmic reticulum] + CoA [endoplasmic reticulum]
   Genes: ACSL1

248. (arm)
   (5Z,8Z,11Z)-eicosatrienoyl-CoA + AMP + PPi → pmet_HMR_2971  (endoplasmic reticulum)
   Genes: ACSL4 or ACSBG1 or ACSL3 or ACSL1

249. (No1)
   0.00023148 prot_O60488 [extracellular] + pmet_HMR_2971 [endoplasmic reticulum] → ATP [endoplasmic reticulum] + CoA [endoplasmic reticulum] + mead acid [endoplasmic reticulum]
   Genes: ACSL4

250. (reversible) (arm)
   ATP + CoA + mead acid → pmet_HMR_2971_REV  (endoplasmic reticulum)
   Genes: ACSL4 or ACSBG1 or ACSL3 or ACSL1

251. (reversible) (No1)
   0.0095785 prot_O60488 [extracellular] + pmet_HMR_2971_REV [endoplasmic reticulum] → (5Z,8Z,11Z)-eicosatrienoyl-CoA [endoplasmic reticulum] + AMP [endoplasmic reticulum] + PPi [endoplasmic reticulum]
   Genes: ACSL4

252. (reversible) (No2)
   0.0095785 prot_Q96GR2 [extracellular] + pmet_HMR_2971_REV [endoplasmic reticulum] → (5Z,8Z,11Z)-eicosatrienoyl-CoA [endoplasmic reticulum] + AMP [endoplasmic reticulum] + PPi [endoplasmic reticulum]
   Genes: ACSBG1

253. (reversible) (No3)
   0.0095785 prot_O95573 [extracellular] + pmet_HMR_2971_REV [endoplasmic reticulum] → (5Z,8Z,11Z)-eicosatrienoyl-CoA [endoplasmic reticulum] + AMP [endoplasmic reticulum] + PPi [endoplasmic reticulum]
   Genes: ACSL3

254. (reversible) (No4)
   0.0095785 prot_P33121 [extracellular] + pmet_HMR_2971_REV [endoplasmic reticulum] → (5Z,8Z,11Z)-eicosatrienoyl-CoA [endoplasmic reticulum] + AMP [endoplasmic reticulum] + PPi [endoplasmic reticulum]
   Genes: ACSL1

255. (No2)
   0.00023148 prot_Q96GR2 [extracellular] + pmet_HMR_2971 [endoplasmic reticulum] → ATP [endoplasmic reticulum] + CoA [endoplasmic reticulum] + mead acid [endoplasmic reticulum]
   Genes: ACSBG1

256. (No3)
   0.00023148 prot_O95573 [extracellular] + pmet_HMR_2971 [endoplasmic reticulum] → ATP [endoplasmic reticulum] + CoA [endoplasmic reticulum] + mead acid [endoplasmic reticulum]
   Genes: ACSL3

257. (No4)
   0.00023148 prot_P33121 [extracellular] + pmet_HMR_2971 [endoplasmic reticulum] → ATP [endoplasmic reticulum] + CoA [endoplasmic reticulum] + mead acid [endoplasmic reticulum]
   Genes: ACSL1

258. (arm)
   AMP + heneicosanoyl-CoA + PPi → pmet_HMR_2972  (endoplasmic reticulum)
   Genes: ACSL4 or ACSBG1 or ACSL3 or ACSL1

259. (No1)
   0.00023148 prot_O60488 [extracellular] + pmet_HMR_2972 [endoplasmic reticulum] → ATP [endoplasmic reticulum] + CoA [endoplasmic reticulum] + henicosanoic acid [endoplasmic reticulum]
   Genes: ACSL4

260. (reversible) (arm)
   ATP + CoA + henicosanoic acid → pmet_HMR_2972_REV  (endoplasmic reticulum)
   Genes: ACSL4 or ACSBG1 or ACSL3 or ACSL1

261. (reversible) (No1)
   0.0095785 prot_O60488 [extracellular] + pmet_HMR_2972_REV [endoplasmic reticulum] → AMP [endoplasmic reticulum] + heneicosanoyl-CoA [endoplasmic reticulum] + PPi [endoplasmic reticulum]
   Genes: ACSL4

262. (reversible) (No2)
   0.0095785 prot_Q96GR2 [extracellular] + pmet_HMR_2972_REV [endoplasmic reticulum] → AMP [endoplasmic reticulum] + heneicosanoyl-CoA [endoplasmic reticulum] + PPi [endoplasmic reticulum]
   Genes: ACSBG1

263. (reversible) (No3)
   0.0095785 prot_O95573 [extracellular] + pmet_HMR_2972_REV [endoplasmic reticulum] → AMP [endoplasmic reticulum] + heneicosanoyl-CoA [endoplasmic reticulum] + PPi [endoplasmic reticulum]
   Genes: ACSL3

264. (reversible) (No4)
   0.0095785 prot_P33121 [extracellular] + pmet_HMR_2972_REV [endoplasmic reticulum] → AMP [endoplasmic reticulum] + heneicosanoyl-CoA [endoplasmic reticulum] + PPi [endoplasmic reticulum]
   Genes: ACSL1

265. (No2)
   0.00023148 prot_Q96GR2 [extracellular] + pmet_HMR_2972 [endoplasmic reticulum] → ATP [endoplasmic reticulum] + CoA [endoplasmic reticulum] + henicosanoic acid [endoplasmic reticulum]
   Genes: ACSBG1

266. (No3)
   0.00023148 prot_O95573 [extracellular] + pmet_HMR_2972 [endoplasmic reticulum] → ATP [endoplasmic reticulum] + CoA [endoplasmic reticulum] + henicosanoic acid [endoplasmic reticulum]
   Genes: ACSL3

267. (No4)
   0.00023148 prot_P33121 [extracellular] + pmet_HMR_2972 [endoplasmic reticulum] → ATP [endoplasmic reticulum] + CoA [endoplasmic reticulum] + henicosanoic acid [endoplasmic reticulum]
   Genes: ACSL1

268. (arm)
   AMP + docosanoyl-CoA + PPi → pmet_HMR_2973  (endoplasmic reticulum)
   Genes: ACSL4 or ACSBG1 or ACSL3 or ACSL1

269. (No1)
   0.00023148 prot_O60488 [extracellular] + pmet_HMR_2973 [endoplasmic reticulum] → ATP [endoplasmic reticulum] + behenic acid [endoplasmic reticulum] + CoA [endoplasmic reticulum]
   Genes: ACSL4

270. (reversible) (arm)
   ATP + behenic acid + CoA → pmet_HMR_2973_REV  (endoplasmic reticulum)
   Genes: ACSL4 or ACSBG1 or ACSL3 or ACSL1

271. (reversible) (No1)
   0.0095785 prot_O60488 [extracellular] + pmet_HMR_2973_REV [endoplasmic reticulum] → AMP [endoplasmic reticulum] + docosanoyl-CoA [endoplasmic reticulum] + PPi [endoplasmic reticulum]
   Genes: ACSL4

272. (reversible) (No2)
   0.0095785 prot_Q96GR2 [extracellular] + pmet_HMR_2973_REV [endoplasmic reticulum] → AMP [endoplasmic reticulum] + docosanoyl-CoA [endoplasmic reticulum] + PPi [endoplasmic reticulum]
   Genes: ACSBG1

273. (reversible) (No3)
   0.0095785 prot_O95573 [extracellular] + pmet_HMR_2973_REV [endoplasmic reticulum] → AMP [endoplasmic reticulum] + docosanoyl-CoA [endoplasmic reticulum] + PPi [endoplasmic reticulum]
   Genes: ACSL3

274. (reversible) (No4)
   0.0095785 prot_P33121 [extracellular] + pmet_HMR_2973_REV [endoplasmic reticulum] → AMP [endoplasmic reticulum] + docosanoyl-CoA [endoplasmic reticulum] + PPi [endoplasmic reticulum]
   Genes: ACSL1

275. (No2)
   0.00023148 prot_Q96GR2 [extracellular] + pmet_HMR_2973 [endoplasmic reticulum] → ATP [endoplasmic reticulum] + behenic acid [endoplasmic reticulum] + CoA [endoplasmic reticulum]
   Genes: ACSBG1

276. (No3)
   0.00023148 prot_O95573 [extracellular] + pmet_HMR_2973 [endoplasmic reticulum] → ATP [endoplasmic reticulum] + behenic acid [endoplasmic reticulum] + CoA [endoplasmic reticulum]
   Genes: ACSL3

277. (No4)
   0.00023148 prot_P33121 [extracellular] + pmet_HMR_2973 [endoplasmic reticulum] → ATP [endoplasmic reticulum] + behenic acid [endoplasmic reticulum] + CoA [endoplasmic reticulum]
   Genes: ACSL1

278. (arm)
   (13Z)-docosenoyl-CoA + AMP + PPi → pmet_HMR_2974  (endoplasmic reticulum)
   Genes: ACSL4 or ACSBG1 or ACSL3 or ACSL1

279. (No1)
   0.00023148 prot_O60488 [extracellular] + pmet_HMR_2974 [endoplasmic reticulum] → ATP [endoplasmic reticulum] + cis-erucic acid [endoplasmic reticulum] + CoA [endoplasmic reticulum]
   Genes: ACSL4

280. (reversible) (arm)
   ATP + cis-erucic acid + CoA → pmet_HMR_2974_REV  (endoplasmic reticulum)
   Genes: ACSL4 or ACSBG1 or ACSL3 or ACSL1

281. (reversible) (No1)
   0.0095785 prot_O60488 [extracellular] + pmet_HMR_2974_REV [endoplasmic reticulum] → (13Z)-docosenoyl-CoA [endoplasmic reticulum] + AMP [endoplasmic reticulum] + PPi [endoplasmic reticulum]
   Genes: ACSL4

282. (reversible) (No2)
   0.0095785 prot_Q96GR2 [extracellular] + pmet_HMR_2974_REV [endoplasmic reticulum] → (13Z)-docosenoyl-CoA [endoplasmic reticulum] + AMP [endoplasmic reticulum] + PPi [endoplasmic reticulum]
   Genes: ACSBG1

283. (reversible) (No3)
   0.0095785 prot_O95573 [extracellular] + pmet_HMR_2974_REV [endoplasmic reticulum] → (13Z)-docosenoyl-CoA [endoplasmic reticulum] + AMP [endoplasmic reticulum] + PPi [endoplasmic reticulum]
   Genes: ACSL3

284. (reversible) (No4)
   0.0095785 prot_P33121 [extracellular] + pmet_HMR_2974_REV [endoplasmic reticulum] → (13Z)-docosenoyl-CoA [endoplasmic reticulum] + AMP [endoplasmic reticulum] + PPi [endoplasmic reticulum]
   Genes: ACSL1

285. (No2)
   0.00023148 prot_Q96GR2 [extracellular] + pmet_HMR_2974 [endoplasmic reticulum] → ATP [endoplasmic reticulum] + cis-erucic acid [endoplasmic reticulum] + CoA [endoplasmic reticulum]
   Genes: ACSBG1

286. (No3)
   0.00023148 prot_O95573 [extracellular] + pmet_HMR_2974 [endoplasmic reticulum] → ATP [endoplasmic reticulum] + cis-erucic acid [endoplasmic reticulum] + CoA [endoplasmic reticulum]
   Genes: ACSL3

287. (No4)
   0.00023148 prot_P33121 [extracellular] + pmet_HMR_2974 [endoplasmic reticulum] → ATP [endoplasmic reticulum] + cis-erucic acid [endoplasmic reticulum] + CoA [endoplasmic reticulum]
   Genes: ACSL1

288. (arm)
   (11Z)-docosenoyl-CoA + AMP + PPi → pmet_HMR_2975  (endoplasmic reticulum)
   Genes: ACSL4 or ACSBG1 or ACSL3 or ACSL1

289. (No1)
   0.00023148 prot_O60488 [extracellular] + pmet_HMR_2975 [endoplasmic reticulum] → ATP [endoplasmic reticulum] + cis-cetoleic acid [endoplasmic reticulum] + CoA [endoplasmic reticulum]
   Genes: ACSL4

290. (reversible) (arm)
   ATP + cis-cetoleic acid + CoA → pmet_HMR_2975_REV  (endoplasmic reticulum)
   Genes: ACSL4 or ACSBG1 or ACSL3 or ACSL1

291. (reversible) (No1)
   0.0095785 prot_O60488 [extracellular] + pmet_HMR_2975_REV [endoplasmic reticulum] → (11Z)-docosenoyl-CoA [endoplasmic reticulum] + AMP [endoplasmic reticulum] + PPi [endoplasmic reticulum]
   Genes: ACSL4

292. (reversible) (No2)
   0.0095785 prot_Q96GR2 [extracellular] + pmet_HMR_2975_REV [endoplasmic reticulum] → (11Z)-docosenoyl-CoA [endoplasmic reticulum] + AMP [endoplasmic reticulum] + PPi [endoplasmic reticulum]
   Genes: ACSBG1

293. (reversible) (No3)
   0.0095785 prot_O95573 [extracellular] + pmet_HMR_2975_REV [endoplasmic reticulum] → (11Z)-docosenoyl-CoA [endoplasmic reticulum] + AMP [endoplasmic reticulum] + PPi [endoplasmic reticulum]
   Genes: ACSL3

294. (reversible) (No4)
   0.0095785 prot_P33121 [extracellular] + pmet_HMR_2975_REV [endoplasmic reticulum] → (11Z)-docosenoyl-CoA [endoplasmic reticulum] + AMP [endoplasmic reticulum] + PPi [endoplasmic reticulum]
   Genes: ACSL1

295. (No2)
   0.00023148 prot_Q96GR2 [extracellular] + pmet_HMR_2975 [endoplasmic reticulum] → ATP [endoplasmic reticulum] + cis-cetoleic acid [endoplasmic reticulum] + CoA [endoplasmic reticulum]
   Genes: ACSBG1

296. (No3)
   0.00023148 prot_O95573 [extracellular] + pmet_HMR_2975 [endoplasmic reticulum] → ATP [endoplasmic reticulum] + cis-cetoleic acid [endoplasmic reticulum] + CoA [endoplasmic reticulum]
   Genes: ACSL3

297. (No4)
   0.00023148 prot_P33121 [extracellular] + pmet_HMR_2975 [endoplasmic reticulum] → ATP [endoplasmic reticulum] + cis-cetoleic acid [endoplasmic reticulum] + CoA [endoplasmic reticulum]
   Genes: ACSL1

298. (arm)
   AMP + PPi + tricosanoyl-CoA → pmet_HMR_2976  (endoplasmic reticulum)
   Genes: ACSL4 or ACSBG1 or ACSL3 or ACSL1

299. (No1)
   0.00023148 prot_O60488 [extracellular] + pmet_HMR_2976 [endoplasmic reticulum] → ATP [endoplasmic reticulum] + CoA [endoplasmic reticulum] + tricosanoic acid [endoplasmic reticulum]
   Genes: ACSL4

300. (reversible) (arm)
   ATP + CoA + tricosanoic acid → pmet_HMR_2976_REV  (endoplasmic reticulum)
   Genes: ACSL4 or ACSBG1 or ACSL3 or ACSL1

301. (reversible) (No1)
   0.0095785 prot_O60488 [extracellular] + pmet_HMR_2976_REV [endoplasmic reticulum] → AMP [endoplasmic reticulum] + PPi [endoplasmic reticulum] + tricosanoyl-CoA [endoplasmic reticulum]
   Genes: ACSL4

302. (reversible) (No2)
   0.0095785 prot_Q96GR2 [extracellular] + pmet_HMR_2976_REV [endoplasmic reticulum] → AMP [endoplasmic reticulum] + PPi [endoplasmic reticulum] + tricosanoyl-CoA [endoplasmic reticulum]
   Genes: ACSBG1

303. (reversible) (No3)
   0.0095785 prot_O95573 [extracellular] + pmet_HMR_2976_REV [endoplasmic reticulum] → AMP [endoplasmic reticulum] + PPi [endoplasmic reticulum] + tricosanoyl-CoA [endoplasmic reticulum]
   Genes: ACSL3

304. (reversible) (No4)
   0.0095785 prot_P33121 [extracellular] + pmet_HMR_2976_REV [endoplasmic reticulum] → AMP [endoplasmic reticulum] + PPi [endoplasmic reticulum] + tricosanoyl-CoA [endoplasmic reticulum]
   Genes: ACSL1

305. (No2)
   0.00023148 prot_Q96GR2 [extracellular] + pmet_HMR_2976 [endoplasmic reticulum] → ATP [endoplasmic reticulum] + CoA [endoplasmic reticulum] + tricosanoic acid [endoplasmic reticulum]
   Genes: ACSBG1

306. (No3)
   0.00023148 prot_O95573 [extracellular] + pmet_HMR_2976 [endoplasmic reticulum] → ATP [endoplasmic reticulum] + CoA [endoplasmic reticulum] + tricosanoic acid [endoplasmic reticulum]
   Genes: ACSL3

307. (No4)
   0.00023148 prot_P33121 [extracellular] + pmet_HMR_2976 [endoplasmic reticulum] → ATP [endoplasmic reticulum] + CoA [endoplasmic reticulum] + tricosanoic acid [endoplasmic reticulum]
   Genes: ACSL1

308. (arm)
   AMP + PPi + tetracosanoyl-CoA → pmet_HMR_2977  (endoplasmic reticulum)
   Genes: ACSL4 or ACSBG1 or ACSL3 or ACSL1

309. (No1)
   0.00023148 prot_O60488 [extracellular] + pmet_HMR_2977 [endoplasmic reticulum] → ATP [endoplasmic reticulum] + CoA [endoplasmic reticulum] + lignocerate [endoplasmic reticulum]
   Genes: ACSL4

310. (reversible) (arm)
   ATP + CoA + lignocerate → pmet_HMR_2977_REV  (endoplasmic reticulum)
   Genes: ACSL4 or ACSBG1 or ACSL3 or ACSL1

311. (reversible) (No1)
   0.0095785 prot_O60488 [extracellular] + pmet_HMR_2977_REV [endoplasmic reticulum] → AMP [endoplasmic reticulum] + PPi [endoplasmic reticulum] + tetracosanoyl-CoA [endoplasmic reticulum]
   Genes: ACSL4

312. (reversible) (No2)
   0.0095785 prot_Q96GR2 [extracellular] + pmet_HMR_2977_REV [endoplasmic reticulum] → AMP [endoplasmic reticulum] + PPi [endoplasmic reticulum] + tetracosanoyl-CoA [endoplasmic reticulum]
   Genes: ACSBG1

313. (reversible) (No3)
   0.0095785 prot_O95573 [extracellular] + pmet_HMR_2977_REV [endoplasmic reticulum] → AMP [endoplasmic reticulum] + PPi [endoplasmic reticulum] + tetracosanoyl-CoA [endoplasmic reticulum]
   Genes: ACSL3

314. (reversible) (No4)
   0.0095785 prot_P33121 [extracellular] + pmet_HMR_2977_REV [endoplasmic reticulum] → AMP [endoplasmic reticulum] + PPi [endoplasmic reticulum] + tetracosanoyl-CoA [endoplasmic reticulum]
   Genes: ACSL1

315. (No2)
   0.00023148 prot_Q96GR2 [extracellular] + pmet_HMR_2977 [endoplasmic reticulum] → ATP [endoplasmic reticulum] + CoA [endoplasmic reticulum] + lignocerate [endoplasmic reticulum]
   Genes: ACSBG1

316. (No3)
   0.00023148 prot_O95573 [extracellular] + pmet_HMR_2977 [endoplasmic reticulum] → ATP [endoplasmic reticulum] + CoA [endoplasmic reticulum] + lignocerate [endoplasmic reticulum]
   Genes: ACSL3

317. (No4)
   0.00023148 prot_P33121 [extracellular] + pmet_HMR_2977 [endoplasmic reticulum] → ATP [endoplasmic reticulum] + CoA [endoplasmic reticulum] + lignocerate [endoplasmic reticulum]
   Genes: ACSL1

318. (arm)
   (15Z)-tetracosenoyl-CoA + AMP + PPi → pmet_HMR_2978  (endoplasmic reticulum)
   Genes: ACSL4 or ACSBG1 or ACSL3 or ACSL1

319. (No1)
   0.00023148 prot_O60488 [extracellular] + pmet_HMR_2978 [endoplasmic reticulum] → ATP [endoplasmic reticulum] + CoA [endoplasmic reticulum] + nervonic acid [endoplasmic reticulum]
   Genes: ACSL4

320. (reversible) (arm)
   ATP + CoA + nervonic acid → pmet_HMR_2978_REV  (endoplasmic reticulum)
   Genes: ACSL4 or ACSBG1 or ACSL3 or ACSL1

321. (reversible) (No1)
   0.0095785 prot_O60488 [extracellular] + pmet_HMR_2978_REV [endoplasmic reticulum] → (15Z)-tetracosenoyl-CoA [endoplasmic reticulum] + AMP [endoplasmic reticulum] + PPi [endoplasmic reticulum]
   Genes: ACSL4

322. (reversible) (No2)
   0.0095785 prot_Q96GR2 [extracellular] + pmet_HMR_2978_REV [endoplasmic reticulum] → (15Z)-tetracosenoyl-CoA [endoplasmic reticulum] + AMP [endoplasmic reticulum] + PPi [endoplasmic reticulum]
   Genes: ACSBG1

323. (reversible) (No3)
   0.0095785 prot_O95573 [extracellular] + pmet_HMR_2978_REV [endoplasmic reticulum] → (15Z)-tetracosenoyl-CoA [endoplasmic reticulum] + AMP [endoplasmic reticulum] + PPi [endoplasmic reticulum]
   Genes: ACSL3

324. (reversible) (No4)
   0.0095785 prot_P33121 [extracellular] + pmet_HMR_2978_REV [endoplasmic reticulum] → (15Z)-tetracosenoyl-CoA [endoplasmic reticulum] + AMP [endoplasmic reticulum] + PPi [endoplasmic reticulum]
   Genes: ACSL1

325. (No2)
   0.00023148 prot_Q96GR2 [extracellular] + pmet_HMR_2978 [endoplasmic reticulum] → ATP [endoplasmic reticulum] + CoA [endoplasmic reticulum] + nervonic acid [endoplasmic reticulum]
   Genes: ACSBG1

326. (No3)
   0.00023148 prot_O95573 [extracellular] + pmet_HMR_2978 [endoplasmic reticulum] → ATP [endoplasmic reticulum] + CoA [endoplasmic reticulum] + nervonic acid [endoplasmic reticulum]
   Genes: ACSL3

327. (No4)
   0.00023148 prot_P33121 [extracellular] + pmet_HMR_2978 [endoplasmic reticulum] → ATP [endoplasmic reticulum] + CoA [endoplasmic reticulum] + nervonic acid [endoplasmic reticulum]
   Genes: ACSL1

328. (arm)
   AMP + hexacosanoyl-CoA + PPi → pmet_HMR_2979  (endoplasmic reticulum)
   Genes: ACSL4 or ACSBG1 or ACSL3 or ACSL1

329. (No1)
   0.00023148 prot_O60488 [extracellular] + pmet_HMR_2979 [endoplasmic reticulum] → ATP [endoplasmic reticulum] + cerotic acid [endoplasmic reticulum] + CoA [endoplasmic reticulum]
   Genes: ACSL4

330. (reversible) (arm)
   ATP + cerotic acid + CoA → pmet_HMR_2979_REV  (endoplasmic reticulum)
   Genes: ACSL4 or ACSBG1 or ACSL3 or ACSL1

331. (reversible) (No1)
   0.0095785 prot_O60488 [extracellular] + pmet_HMR_2979_REV [endoplasmic reticulum] → AMP [endoplasmic reticulum] + hexacosanoyl-CoA [endoplasmic reticulum] + PPi [endoplasmic reticulum]
   Genes: ACSL4

332. (reversible) (No2)
   0.0095785 prot_Q96GR2 [extracellular] + pmet_HMR_2979_REV [endoplasmic reticulum] → AMP [endoplasmic reticulum] + hexacosanoyl-CoA [endoplasmic reticulum] + PPi [endoplasmic reticulum]
   Genes: ACSBG1

333. (reversible) (No3)
   0.0095785 prot_O95573 [extracellular] + pmet_HMR_2979_REV [endoplasmic reticulum] → AMP [endoplasmic reticulum] + hexacosanoyl-CoA [endoplasmic reticulum] + PPi [endoplasmic reticulum]
   Genes: ACSL3

334. (reversible) (No4)
   0.0095785 prot_P33121 [extracellular] + pmet_HMR_2979_REV [endoplasmic reticulum] → AMP [endoplasmic reticulum] + hexacosanoyl-CoA [endoplasmic reticulum] + PPi [endoplasmic reticulum]
   Genes: ACSL1

335. (No2)
   0.00023148 prot_Q96GR2 [extracellular] + pmet_HMR_2979 [endoplasmic reticulum] → ATP [endoplasmic reticulum] + cerotic acid [endoplasmic reticulum] + CoA [endoplasmic reticulum]
   Genes: ACSBG1

336. (No3)
   0.00023148 prot_O95573 [extracellular] + pmet_HMR_2979 [endoplasmic reticulum] → ATP [endoplasmic reticulum] + cerotic acid [endoplasmic reticulum] + CoA [endoplasmic reticulum]
   Genes: ACSL3

337. (No4)
   0.00023148 prot_P33121 [extracellular] + pmet_HMR_2979 [endoplasmic reticulum] → ATP [endoplasmic reticulum] + cerotic acid [endoplasmic reticulum] + CoA [endoplasmic reticulum]
   Genes: ACSL1

338. (arm)
   AMP + hexacosenoyl-CoA + PPi → pmet_HMR_2980  (endoplasmic reticulum)
   Genes: ACSL4 or ACSBG1 or ACSL3 or ACSL1

339. (No1)
   0.00023148 prot_O60488 [extracellular] + pmet_HMR_2980 [endoplasmic reticulum] → ATP [endoplasmic reticulum] + CoA [endoplasmic reticulum] + ximenic acid [endoplasmic reticulum]
   Genes: ACSL4

340. (reversible) (arm)
   ATP + CoA + ximenic acid → pmet_HMR_2980_REV  (endoplasmic reticulum)
   Genes: ACSL4 or ACSBG1 or ACSL3 or ACSL1

341. (reversible) (No1)
   0.0095785 prot_O60488 [extracellular] + pmet_HMR_2980_REV [endoplasmic reticulum] → AMP [endoplasmic reticulum] + hexacosenoyl-CoA [endoplasmic reticulum] + PPi [endoplasmic reticulum]
   Genes: ACSL4

342. (reversible) (No2)
   0.0095785 prot_Q96GR2 [extracellular] + pmet_HMR_2980_REV [endoplasmic reticulum] → AMP [endoplasmic reticulum] + hexacosenoyl-CoA [endoplasmic reticulum] + PPi [endoplasmic reticulum]
   Genes: ACSBG1

343. (reversible) (No3)
   0.0095785 prot_O95573 [extracellular] + pmet_HMR_2980_REV [endoplasmic reticulum] → AMP [endoplasmic reticulum] + hexacosenoyl-CoA [endoplasmic reticulum] + PPi [endoplasmic reticulum]
   Genes: ACSL3

344. (reversible) (No4)
   0.0095785 prot_P33121 [extracellular] + pmet_HMR_2980_REV [endoplasmic reticulum] → AMP [endoplasmic reticulum] + hexacosenoyl-CoA [endoplasmic reticulum] + PPi [endoplasmic reticulum]
   Genes: ACSL1

345. (No2)
   0.00023148 prot_Q96GR2 [extracellular] + pmet_HMR_2980 [endoplasmic reticulum] → ATP [endoplasmic reticulum] + CoA [endoplasmic reticulum] + ximenic acid [endoplasmic reticulum]
   Genes: ACSBG1

346. (No3)
   0.00023148 prot_O95573 [extracellular] + pmet_HMR_2980 [endoplasmic reticulum] → ATP [endoplasmic reticulum] + CoA [endoplasmic reticulum] + ximenic acid [endoplasmic reticulum]
   Genes: ACSL3

347. (No4)
   0.00023148 prot_P33121 [extracellular] + pmet_HMR_2980 [endoplasmic reticulum] → ATP [endoplasmic reticulum] + CoA [endoplasmic reticulum] + ximenic acid [endoplasmic reticulum]
   Genes: ACSL1

348. (arm)
   AMP + linolenoyl-CoA + PPi → pmet_HMR_2981  (endoplasmic reticulum)
   Genes: ACSL4 or ACSBG1 or ACSL3 or ACSL1

349. (No1)
   0.00023148 prot_O60488 [extracellular] + pmet_HMR_2981 [endoplasmic reticulum] → ATP [endoplasmic reticulum] + CoA [endoplasmic reticulum] + linolenate [endoplasmic reticulum]
   Genes: ACSL4

350. (reversible) (arm)
   ATP + CoA + linolenate → pmet_HMR_2981_REV  (endoplasmic reticulum)
   Genes: ACSL4 or ACSBG1 or ACSL3 or ACSL1

351. (reversible) (No1)
   0.0095785 prot_O60488 [extracellular] + pmet_HMR_2981_REV [endoplasmic reticulum] → AMP [endoplasmic reticulum] + linolenoyl-CoA [endoplasmic reticulum] + PPi [endoplasmic reticulum]
   Genes: ACSL4

352. (reversible) (No2)
   0.0095785 prot_Q96GR2 [extracellular] + pmet_HMR_2981_REV [endoplasmic reticulum] → AMP [endoplasmic reticulum] + linolenoyl-CoA [endoplasmic reticulum] + PPi [endoplasmic reticulum]
   Genes: ACSBG1

353. (reversible) (No3)
   0.0095785 prot_O95573 [extracellular] + pmet_HMR_2981_REV [endoplasmic reticulum] → AMP [endoplasmic reticulum] + linolenoyl-CoA [endoplasmic reticulum] + PPi [endoplasmic reticulum]
   Genes: ACSL3

354. (reversible) (No4)
   0.0095785 prot_P33121 [extracellular] + pmet_HMR_2981_REV [endoplasmic reticulum] → AMP [endoplasmic reticulum] + linolenoyl-CoA [endoplasmic reticulum] + PPi [endoplasmic reticulum]
   Genes: ACSL1

355. (No2)
   0.00023148 prot_Q96GR2 [extracellular] + pmet_HMR_2981 [endoplasmic reticulum] → ATP [endoplasmic reticulum] + CoA [endoplasmic reticulum] + linolenate [endoplasmic reticulum]
   Genes: ACSBG1

356. (No3)
   0.00023148 prot_O95573 [extracellular] + pmet_HMR_2981 [endoplasmic reticulum] → ATP [endoplasmic reticulum] + CoA [endoplasmic reticulum] + linolenate [endoplasmic reticulum]
   Genes: ACSL3

357. (No4)
   0.00023148 prot_P33121 [extracellular] + pmet_HMR_2981 [endoplasmic reticulum] → ATP [endoplasmic reticulum] + CoA [endoplasmic reticulum] + linolenate [endoplasmic reticulum]
   Genes: ACSL1

358. (arm)
   (6Z,9Z,12Z,15Z)-octadecatetraenoyl-CoA + AMP + PPi → pmet_HMR_2982  (endoplasmic reticulum)
   Genes: ACSL4 or ACSBG1 or ACSL3 or ACSL1

359. (No1)
   0.00023148 prot_O60488 [extracellular] + pmet_HMR_2982 [endoplasmic reticulum] → ATP [endoplasmic reticulum] + CoA [endoplasmic reticulum] + stearidonic acid [endoplasmic reticulum]
   Genes: ACSL4

360. (reversible) (arm)
   ATP + CoA + stearidonic acid → pmet_HMR_2982_REV  (endoplasmic reticulum)
   Genes: ACSL4 or ACSBG1 or ACSL3 or ACSL1

361. (reversible) (No1)
   0.0095785 prot_O60488 [extracellular] + pmet_HMR_2982_REV [endoplasmic reticulum] → (6Z,9Z,12Z,15Z)-octadecatetraenoyl-CoA [endoplasmic reticulum] + AMP [endoplasmic reticulum] + PPi [endoplasmic reticulum]
   Genes: ACSL4

362. (reversible) (No2)
   0.0095785 prot_Q96GR2 [extracellular] + pmet_HMR_2982_REV [endoplasmic reticulum] → (6Z,9Z,12Z,15Z)-octadecatetraenoyl-CoA [endoplasmic reticulum] + AMP [endoplasmic reticulum] + PPi [endoplasmic reticulum]
   Genes: ACSBG1

363. (reversible) (No3)
   0.0095785 prot_O95573 [extracellular] + pmet_HMR_2982_REV [endoplasmic reticulum] → (6Z,9Z,12Z,15Z)-octadecatetraenoyl-CoA [endoplasmic reticulum] + AMP [endoplasmic reticulum] + PPi [endoplasmic reticulum]
   Genes: ACSL3

364. (reversible) (No4)
   0.0095785 prot_P33121 [extracellular] + pmet_HMR_2982_REV [endoplasmic reticulum] → (6Z,9Z,12Z,15Z)-octadecatetraenoyl-CoA [endoplasmic reticulum] + AMP [endoplasmic reticulum] + PPi [endoplasmic reticulum]
   Genes: ACSL1

365. (No2)
   0.00023148 prot_Q96GR2 [extracellular] + pmet_HMR_2982 [endoplasmic reticulum] → ATP [endoplasmic reticulum] + CoA [endoplasmic reticulum] + stearidonic acid [endoplasmic reticulum]
   Genes: ACSBG1

366. (No3)
   0.00023148 prot_O95573 [extracellular] + pmet_HMR_2982 [endoplasmic reticulum] → ATP [endoplasmic reticulum] + CoA [endoplasmic reticulum] + stearidonic acid [endoplasmic reticulum]
   Genes: ACSL3

367. (No4)
   0.00023148 prot_P33121 [extracellular] + pmet_HMR_2982 [endoplasmic reticulum] → ATP [endoplasmic reticulum] + CoA [endoplasmic reticulum] + stearidonic acid [endoplasmic reticulum]
   Genes: ACSL1

368. (arm)
   (8Z,11Z,14Z,17Z)-eicosatetraenoyl-CoA + AMP + PPi → pmet_HMR_2983  (endoplasmic reticulum)
   Genes: ACSL4 or ACSBG1 or ACSL3 or ACSL1

369. (No1)
   0.00023148 prot_O60488 [extracellular] + pmet_HMR_2983 [endoplasmic reticulum] → ATP [endoplasmic reticulum] + CoA [endoplasmic reticulum] + omega-3-arachidonic acid [endoplasmic reticulum]
   Genes: ACSL4

370. (reversible) (arm)
   ATP + CoA + omega-3-arachidonic acid → pmet_HMR_2983_REV  (endoplasmic reticulum)
   Genes: ACSL4 or ACSBG1 or ACSL3 or ACSL1

371. (reversible) (No1)
   0.0095785 prot_O60488 [extracellular] + pmet_HMR_2983_REV [endoplasmic reticulum] → (8Z,11Z,14Z,17Z)-eicosatetraenoyl-CoA [endoplasmic reticulum] + AMP [endoplasmic reticulum] + PPi [endoplasmic reticulum]
   Genes: ACSL4

Subsystem: Fatty acid activation (endoplasmic reticular)